# Ribosome biogenesis in eukaryotes - Streptomyces malaysiensis subsp. malaysiensis CGMCC0516
KEGG pathway sauo03008
Organism: Streptomyces malaysiensis subsp. malaysiensis CGMCC0516 (Prokaryotes > Bacteria > Actinomycetota > Streptomyces)
Projected from a reference pathway through KEGG orthologs, so not all of it need apply to this organism.
Only part of this genome's gene assignments is listed here.
Class: Genetic Information Processing > Translation

[Genes]
  BV401_31565: ribonuclease III [K03685; EC 3.1.26.3]
